ppGpp biosynthesis in an organism or community that the file does not name
Subsystem of output_orthofinder_from_UTI89 (PaulineGHG/aucomana), a genome-scale metabolic model of an organism or community that the file does not name. It holds 5 reactions and 4 genes.

- GDP + ATP -> ADP + GTP in the cytosol. nucleoside diphosphate kinase, encoded by ECIAI1_2570.
- ATP + GDP -> AMP + ppGpp + H+ in the cytosol. GTP pyrophosphokinase, encoded by (ECIAI1_2892) or (ECIAI1_3822).
- ppGpp + H2O -> diphosphate + GDP in the cytosol. guanosine-3',5'-bis(Diphosphate) 3'-pyrophosphohydrolase, encoded by ECIAI1_3822.
- ATP + GTP -> pppGpp + AMP + H+ in the cytosol. GTP pyrophosphokinase, encoded by (ECIAI1_2892) or (ECIAI1_3822).
- H2O + pppGpp -> ppGpp + H+ + phosphate in the cytosol. guanosine-5'-triphosphate,3'-diphosphate pyrophosphatase, encoded by ECIAI1_3965.